A KEGG organism pathway
Organism: Peribacillus sp. S4 (Prokaryotes > Bacteria > Bacilli > Peribacillus)
The steps and any description are KEGG's general ones. This genome's genes are matched to them by orthology.
Only part of this genome's gene assignments is listed here.

[Genes]
mmuM (ACJ9PY_14055): homocysteine S-methyltransferase [K00547; EC 2.1.1.10]
metH (ACJ9PY_14825): 5-methyltetrahydrofolate--homocysteine methyltransferase [K00548; EC 2.1.1.13]
glyA (ACJ9PY_12490): glycine hydroxymethyltransferase [K00600; EC 2.1.2.1]
glyA (ACJ9PY_25950): glycine hydroxymethyltransferase [K00600; EC 2.1.2.1]

Name of this pathway: Folate transport and metabolism - Peribacillus sp. S4
KEGG pathway pers04981
Class: Organismal Systems > Digestive system
